4-deoxy-L-threo-hex-4-enopyranuronate degradation in an organism or community that the file does not name
Subsystem of MGYG000318321.gff (ParkinsonLab/ChickenGIT_modeling), a genome-scale metabolic model of an organism or community that the file does not name. It holds 4 reactions and 4 genes.

- ATP + 2-keto-3-deoxygluconate => H+ + ADP + 2-Keto-3-deoxy-6-phosphogluconate in the cytosol. ATP:2-dehydro-3-deoxy-D-gluconate 6-phosphotransferase (EC 2.7.1.178, 2.7.1.45), encoded by MGYG000318321_13_32009_33028. MetaNetX MNXR97216.
- NAD + 2-keto-3-deoxygluconate <=> H+ + NADH + 2,5-Diketo-3-deoxy-D-gluconate in the cytosol. 2-Dehydro-3-deoxy-D-gluconate:NAD+ 5-oxidoreductase (EC 1.1.1.125), encoded by MGYG000318321_13_35483_36298. MetaNetX MNXR107048.
- (2R)-2-hydroxy-4-oxopentanedioate <=> Pyruvate + Glyoxalate in the cytosol. D-4-Hydroxy-2-oxoglutarate glyoxylate-lyase (EC 4.1.1.112, 4.1.1.3, 7.2.4.2), encoded by MGYG000318321_5_2739_4025 and MGYG000318321_5_4114_5436.
- ATP + 2-keto-3-deoxygluconate => H+ + ADP + 2-Dehydro-3-deoxy-D-galactonate 6-phosphate in the cytosol. ATP:2-dehydro-3-deoxy-D-gluconate 6-phosphotransferase (EC 2.7.1.178, 2.7.1.45), encoded by MGYG000318321_13_32009_33028.

Genes: MGYG000318321_13_32009_33028, MGYG000318321_13_35483_36298, MGYG000318321_5_2739_4025, MGYG000318321_5_4114_5436